Skeletal Muscle ['T3(81403)'] (ACabbia/tissueModels-distance): Fatty acid oxidation (part 1 of 3)
Organism: an organism or community that the file does not name
433 reactions and 64 genes.
The model file names no subsystems; reactions are grouped by the subsystem or pathway that their identifiers have in BiGG, VMH, KEGG or MetaCyc, so a group may be only a fragment of its pathway.

- palmitoyl-CoA(4-) + coenzyme Q10 → (E)-hexadec-2-enoyl-CoA(4-) + ubiquinol-10 in the mitochondrion. Palmitoyl-CoA:oxygen 2-oxidoreductase Fatty acid metabolism EC:1.3.3.6 EC:1.3.99.3, encoded by HGNC:119 or HGNC:121 or HGNC:88 or HGNC:89 or HGNC:92.
- coenzyme A(4-) + FAD + H2O + (E)-hexadec-2-enoyl-CoA(4-) + NAD(1-) → acetyl-CoA(4-) + FADH2(2-) + H+ + NADH(2-) + 7-tetradecenoylcoa in the mitochondrion. fatty acid beta oxidation(C16:1-->C14:1)m, encoded by HGNC:4801 and HGNC:4803 and HGNC:92.
- 3-oxooleoyl-CoA + coenzyme A(4-) ⇌ palmitoleoyl-CoA(4-) + acetyl-CoA(4-) + 4 H+ in the mitochondrion. EC:2.3.1.16, encoded by HGNC:83 or (HGNC:4801 and HGNC:4803).
- ATP(4-) + coenzyme A(4-) + palmitoleate ⇌ palmitoleoyl-CoA(4-) + AMP(2-) + diphosphate(3-) in the mitochondrion. RE2912, encoded by HGNC:16496 or HGNC:16526 or HGNC:3569 or HGNC:3570 or HGNC:3571.
- 3-oxolinoleoyl-CoA + coenzyme A(4-) ⇌ cis,cis-palmito-7,10-dienoyl-CoA + acetyl-CoA(4-) in the mitochondrion. RE1531, encoded by HGNC:4801 or HGNC:4803 or HGNC:83.
- cis,cis-palmito-7,10-dienoyl-CoA + FAD ⇌ trans,cis,cis-2,7,10-hexadecatrienoyl-CoA + FADH2(2-) in the mitochondrion. RE1517, encoded by HGNC:88.
- trans,cis,cis-2,7,10-hexadecatrienoyl-CoA + H2O ⇌ (3S)-3-hydroxy-cis,cis-palmito-7,10-dienoyl-CoA in the mitochondrion. RE1522, encoded by HGNC:3151 or HGNC:3247 or HGNC:4801 or HGNC:4803.
- (3S)-3-hydroxy-cis,cis-palmito-7,10-dienoyl-CoA + NAD(1-) ⇌ 3-oxo-cis,cis-7,10-hexadecadienoyl-CoA + H+ + NADH(2-) in the mitochondrion. RE1525, encoded by HGNC:4799 or HGNC:4800 or (HGNC:4801 and HGNC:4803).
- 3-oxo-cis,cis-7,10-hexadecadienoyl-CoA + coenzyme A(4-) ⇌ cis,cis-myristo-5,8-dienoyl-CoA + acetyl-CoA(4-) in the mitochondrion. RE1532, encoded by HGNC:4801 or HGNC:4803 or HGNC:83.
- cis,cis-myristo-5,8-dienoyl-CoA + FAD ⇌ trans-2-cis,cis-5,8-tetradecatrienoyl-CoA + FADH2(2-) in the mitochondrion. RE1518, encoded by HGNC:88.
- trans-2-cis,cis-5,8-tetradecatrienoyl-CoA + H2O ⇌ 3(S)-hydroxy-5Z,8Z-tetradecadienoyl-CoA in the mitochondrion. RE1521, encoded by HGNC:3151 or HGNC:3247 or HGNC:4801 or HGNC:4803.
- 3(S)-hydroxy-5Z,8Z-tetradecadienoyl-CoA + NAD(1-) ⇌ 3-oxo-cis,cis-5,8-tetradecadienoyl-CoA + H+ + NADH(2-) in the mitochondrion. RE1526, encoded by HGNC:4799 or HGNC:4800 or (HGNC:4801 and HGNC:4803).
- 3-oxo-cis,cis-5,8-tetradecadienoyl-CoA + coenzyme A(4-) + 4 H+ ⇌ (3Z,6Z)-dodecadienoyl-CoA + acetyl-CoA(4-) in the mitochondrion. RE1533, encoded by HGNC:4801 or HGNC:4803 or HGNC:83.
- (3Z,6Z)-dodecadienoyl-CoA ⇌ (2-trans,6-cis)-dodeca-2,6-dienoyl-CoA in the mitochondrion. RE1573, encoded by HGNC:14601 or HGNC:2703.
- H2O + (2-trans,6-cis)-dodeca-2,6-dienoyl-CoA ⇌ (3S)-3-hydroxydodec-cis-6-enoyl-CoA + 4 H+ in the mitochondrion. RE1520, encoded by HGNC:3151 or HGNC:3247 or HGNC:4801 or HGNC:4803.
- (3S)-3-hydroxydodec-cis-6-enoyl-CoA + NAD(1-) ⇌ 3-oxolaur-6-cis-enoyl-CoA + H+ + NADH(2-) in the mitochondrion. RE1527, encoded by HGNC:4799 or HGNC:4800 or (HGNC:4801 and HGNC:4803).
- 3-oxolaur-6-cis-enoyl-CoA + coenzyme A(4-) + 4 H+ ⇌ acetyl-CoA(4-) + cis-dec-4-enoyl-CoA in the mitochondrion. RE1534, encoded by HGNC:4801 or HGNC:4803 or HGNC:83.
- 3-oxo-cis-8-tetradecenoyl-CoA + coenzyme A(4-) ⇌ cis-6-dodecenoyl-CoA + acetyl-CoA(4-) in the mitochondrion. RE3006, encoded by HGNC:4801 or HGNC:4803 or HGNC:83.
- cis-6-dodecenoyl-CoA + 4 H+ + dioxygen → hydrogen peroxide + (2-trans,6-cis)-dodeca-2,6-dienoyl-CoA in the mitochondrion. RE3624, no gene assigned.
- coenzyme A(4-) + H2O + NAD(1-) + (2-trans,6-cis)-dodeca-2,6-dienoyl-CoA → acetyl-CoA(4-) + 5 H+ + NADH(2-) + trans4decenoylcoa in the mitochondrion. fatty acid beta oxidation trans(C12:2-->C10:1)m, encoded by HGNC:3151 and HGNC:4799 and HGNC:83.
- 3-oxo-4(R),8-dimethyl-nonanoyl-CoA + coenzyme A(4-) ⇌ 2(R),6-dimethyl-heptanoyl-CoA + acetyl-CoA(4-) in the mitochondrion. RE3189, encoded by HGNC:4801 or HGNC:4803 or HGNC:83.
- 3-oxo-4-methyl-pentanoyl-CoA + coenzyme A(4-) ⇌ acetyl-CoA(4-) + isobutyryl-CoA(4-) in the mitochondrion. RE3191, encoded by HGNC:4801 or HGNC:4803 or HGNC:83.
- (3S)-3-hydroxy-cis-8-tetradecenoyl-CoA + NAD(1-) ⇌ 3-oxo-cis-8-tetradecenoyl-CoA + H+ + NADH(2-) in the mitochondrion. RE3005, encoded by HGNC:3247 or HGNC:4799 or HGNC:4800 or HGNC:5213.
- 3(S)-hydroxy-4(R),8-dimethyl-nonanoyl-CoA + NAD(1-) ⇌ 3-oxo-4(R),8-dimethyl-nonanoyl-CoA + H+ + NADH(2-) in the mitochondrion. RE3177, encoded by HGNC:3247 or HGNC:4799 or HGNC:4800 or HGNC:4801 or HGNC:4803 or HGNC:5213.
- 3(S)-hydroxy-2(S),6-dimethyl-heptanoyl-CoA + NAD(1-) ⇌ 3-oxo-(2S)-methylisocapryloyl-CoA + H+ + NADH(2-) in the mitochondrion. RE3178, encoded by HGNC:3247 or HGNC:4799 or HGNC:4800 or HGNC:4801 or HGNC:4803 or HGNC:5213.
- 3-oxo-(2S)-methylisocapryloyl-CoA + coenzyme A(4-) ⇌ 4-methyl-pentanoyl-CoA + propionyl-CoA(4-) in the mitochondrion. RE3190, encoded by HGNC:4801 or HGNC:4803 or HGNC:83.
- 4-methyl-pentanoyl-CoA + FAD ⇌ 4-methyl-trans-2-pentenoyl-CoA + FADH2(2-) in the mitochondrion. RE3186, encoded by HGNC:88 or HGNC:89 or HGNC:91.
- 4-methyl-trans-2-pentenoyl-CoA + H2O ⇌ 3(S)-hydroxy-4-methyl-pentanoyl-CoA in the mitochondrion. RE3194, encoded by HGNC:3151 or HGNC:3247 or HGNC:4801 or HGNC:4803.
- 3(S)-hydroxy-4-methyl-pentanoyl-CoA + NAD(1-) ⇌ 3-oxo-4-methyl-pentanoyl-CoA + H+ + NADH(2-) in the mitochondrion. RE3179, encoded by HGNC:3247 or HGNC:4799 or HGNC:4800 or HGNC:4801 or HGNC:4803 or HGNC:5213.
- Oxidized flavoprotein + FADH2(2-) → Reduced flavoprotein + FAD in the mitochondrion. electron transfer flavoprotein, encoded by HGNC:3481 and HGNC:3482.
- Reduced flavoprotein + coenzyme Q10 → Oxidized flavoprotein + ubiquinol-10 in the mitochondrion. Electron transfer flavoprotein-ubiquinone oxidoreductase, encoded by HGNC:3483.
- FAD + linoleoyl-CoA ⇌ trans,cis,cis-2,9,12-octadecatrienoyl-CoA + FADH2(2-) in the mitochondrion. RE1516, encoded by HGNC:88.
- trans,cis,cis-2,9,12-octadecatrienoyl-CoA + H2O ⇌ (3S)-3-hydroxylinoleoyl-CoA in the mitochondrion. RE1523, encoded by HGNC:3151 or HGNC:3247 or HGNC:4801 or HGNC:4803.
- (3S)-3-hydroxylinoleoyl-CoA + NAD(1-) → 3-oxolinoleoyl-CoA + H+ + NADH(2-) in the mitochondrion. RE0512, encoded by HGNC:3247 or HGNC:4799 or HGNC:4800 or HGNC:4801 or HGNC:4803 or HGNC:5213.
- 2(S),6-dimethyl-heptanoyl-CoA + FAD ⇌ 2,6-dimethyl-trans-2-heptenoyl-CoA + FADH2(2-) in the mitochondrion. RE3185, encoded by HGNC:88 or HGNC:89 or HGNC:91.
- 2,6-dimethyl-trans-2-heptenoyl-CoA + H2O ⇌ 3(S)-hydroxy-2(S),6-dimethyl-heptanoyl-CoA in the mitochondrion. RE3193, encoded by HGNC:3151 or HGNC:3247 or HGNC:4801 or HGNC:4803.
- FAD + trans4decenoylcoa → cis2trans4decadienoylcoa + FADH2(2-) in the mitochondrion. fatty acid beta oxidation trans(C10:1-->C10:2)m, encoded by HGNC:89.
- cis2trans4decadienoylcoa + H+ + NADPH(4-) → trans-dec-3-enoyl-CoA(4-) + NADP(3-) in the mitochondrion. fatty acid beta oxidation trans(C10:2-->C10:1)m, encoded by HGNC:2753.
- coenzyme A(4-) + trans-dec-3-enoyl-CoA(4-) + H2O + NAD(1-) → acetyl-CoA(4-) + H+ + NADH(2-) + octanoyl-CoA(4-) in the mitochondrion. Beta oxidation fatty acid, encoded by (HGNC:14601 and HGNC:4801 and HGNC:4803) or (HGNC:2703 and HGNC:4801 and HGNC:4803).
- 4 H+ + octanoyl-CoA(4-) + coenzyme Q10 → trans-oct-2-enoyl-CoA + ubiquinol-10 in the mitochondrion. EC:1.3.3.6, encoded by HGNC:119 or HGNC:121.
- trans-oct-2-enoyl-CoA + NADPH(4-) → 3 H+ + NADP(3-) + octanoyl-CoA(4-) in the mitochondrion. trans-Oct-2-enoyl-CoA reductase Fatty acid elongation in mitochondria EC:1.3.1.38, encoded by HGNC:19691.
- trans-2-cis,cis-4,8-tetradecatrienoyl-CoA + H+ + NADPH(4-) ⇌ trans-3-cis-8-tetradecadienoyl-CoA + NADP(3-) in the mitochondrion. RE3001, encoded by HGNC:2753.
- trans-2-cis-8-tetradecadienoyl-CoA ⇌ trans-3-cis-8-tetradecadienoyl-CoA in the mitochondrion. RE3003, encoded by HGNC:14601 or HGNC:2703 or HGNC:3247.
- coenzyme A(4-) + FAD + H2O + NAD(1-) + octanoyl-CoA(4-) → acetyl-CoA(4-) + FADH2(2-) + H+ + hexanoyl-CoA(4-) + NADH(2-) in the mitochondrion. Beta oxidation of med/long chain fatty acid, encoded by (HGNC:4801 and HGNC:4803 and HGNC:88) or (HGNC:4801 and HGNC:4803 and HGNC:89).
- 4 H+ + hexanoyl-CoA(4-) + coenzyme Q10 → trans-hex-2-enoyl-CoA + ubiquinol-10 in the mitochondrion. EC:1.3.3.6, encoded by HGNC:119 or HGNC:121.
- H2O + trans-hex-2-enoyl-CoA → (S)-3-hydroxyhexanoyl-CoA in the mitochondrion. (S)-Hydroxyhexanoyl-CoA hydro-lyase Fatty acid elongation in mitochondria / Fatty acid metabolism EC:4.2.1.17, encoded by HGNC:3151 and HGNC:3247 and HGNC:4801.
- (S)-3-hydroxyhexanoyl-CoA + NAD(1-) → 3-oxohexanoyl-CoA + H+ + NADH(2-) in the mitochondrion. (S)-Hydroxyhexanoyl-CoA:NAD+ oxidoreductase Fatty acid elongation in mitochondria / Fatty acid metabolism EC:1.1.1.211 EC:1.1.1.35, encoded by HGNC:4799 or (HGNC:4801 and HGNC:4803).
- 3-oxohexanoyl-CoA + coenzyme A(4-) → acetyl-CoA(4-) + butyryl-CoA(4-) + 4 H+ in the mitochondrion. Acetyl-CoA:acetyl-CoA C-acetyltransferase Fatty acid elongation in mitochondria / Fatty acid metabolism EC:2.3.1.16, encoded by HGNC:83 or (HGNC:4801 and HGNC:4803).
- O-butanoylcarnitine + coenzyme A(4-) ⇌ butyryl-CoA(4-) + (R)-carnitine in the mitochondrion. transport of butyryl carnitine in the mitochondrial matrix for final hydrolysis, encoded by HGNC:2330.
- butyryl-CoA(4-) + coenzyme A(4-) + FAD + H2O + NAD(1-) → 2 acetyl-CoA(4-) + FADH2(2-) + H+ + NADH(2-) in the mitochondrion. Beta oxidation of med/long chain fatty acid, encoded by (HGNC:4801 and HGNC:4803 and HGNC:88) or (HGNC:4801 and HGNC:4803 and HGNC:89) or (HGNC:4801 and HGNC:4803 and HGNC:90).
- (R)-carnitine + H+ + malonyl-CoA(5-) ⇌ O-malonylcarnitine + coenzyme A(4-) in the mitochondrion. Palmitoyl-CoA:L-carnitine O-palmitoyltransferase Fatty acid metabolism EC:2.3.1.21, encoded by HGNC:2330 or HGNC:2342.
- 5 coenzyme A(4-) + 4 FAD + 5 H2O + 5 NAD(1-) + trans-2-octadecenoyl-CoA → 5 acetyl-CoA(4-) + 4 FADH2(2-) + 5 H+ + 5 NADH(2-) + octanoyl-CoA(4-) in the mitochondrion. Beta oxidation  fatty acid, encoded by HGNC:89 or HGNC:90.
- 5 coenzyme A(4-) + 3 FAD + 5 H2O + linoleoyl-CoA + 5 NAD(1-) → 5 acetyl-CoA(4-) + 3 FADH2(2-) + 5 H+ + 5 NADH(2-) + octanoyl-CoA(4-) in the mitochondrion. Beta oxidation of fatty acid, encoded by HGNC:89 or HGNC:90.
- 5 coenzyme A(4-) + 5 H2O + gamma-linolenoyl-CoA(4-) + 5 NAD(1-) + 2 dioxygen → 5 acetyl-CoA(4-) + 2 hydrogen peroxide + 5 H+ + 5 NADH(2-) + octanoyl-CoA(4-) in the mitochondrion. Beta oxidation of fatty acid, encoded by HGNC:89 or HGNC:90.
- icosanoyl-CoA + coenzyme A(4-) + FAD + H2O + NAD(1-) → acetyl-CoA(4-) + FADH2(2-) + H+ + NADH(2-) + stearoyl-CoA(4-) in the mitochondrion. fatty acid beta oxidation(C20-->C18)m, encoded by (HGNC:21497 and HGNC:4801 and HGNC:4803) or (HGNC:30211 and HGNC:4801 and HGNC:4803) or (HGNC:4801 and HGNC:4803 and HGNC:88) or (HGNC:4801 and HGNC:4803 and HGNC:92).
- FAD + H2O + stearoyl-CoA(4-) → (S)-3-Hydroxyoctadecanoyl-CoA + FADH2(2-) in the mitochondrion. fatty acid beta oxidation(C18-->C18OH)m, encoded by HGNC:4801 and HGNC:92.
- (S)-3-Hydroxyoctadecanoyl-CoA [mitochondrion] ⇌ (S)-3-Hydroxyoctadecanoyl-CoA [cytoplasm]. transport of (S)-3-Hydroxyoctadecanoyl-CoA from mitochondria into the cytosol, encoded by HGNC:2690.
- (S)-3-Hydroxyoctadecanoyl-CoA + (R)-carnitine ⇌ 3-hydroxyoctadecanoyl carnitine + coenzyme A(4-) in the cytoplasm. production of 3-hydroxyoctadecanoylcarnitine, encoded by HGNC:18540 or HGNC:2328 or HGNC:2329.
- 3-hydroxyoctadecanoyl carnitine [cytoplasm] → 3-hydroxyoctadecanoyl carnitine [extracellular space]. transport of 3-hydroxyoctadecanoyl carnitine into extra cellular space, no gene assigned.
- ATP(4-) + coenzyme A(4-) + (4Z,7Z,10Z,13Z,16Z,19Z)-docosahexaenoate ⇌ AMP(2-) + docosahexaenoyl-CoA(4-) + diphosphate(3-) in the cytoplasm. fatty-acid--CoA ligase, encoded by HGNC:3569.
- (R)-carnitine + H+ + malonyl-CoA(5-) ⇌ O-malonylcarnitine + coenzyme A(4-) in the cytoplasm. Palmitoyl-CoA:L-carnitine O-palmitoyltransferase Fatty acid metabolism EC:2.3.1.21, encoded by HGNC:2328 and HGNC:2330.
- ATP(4-) + coenzyme A(4-) + 4 FADH2(2-) + all-cis-octadeca-6,9,12,15-tetraenoic acid → AMP(2-) + 4 FAD + diphosphate(3-) + stearoyl-CoA(4-) in the cytoplasm. EC:6.2.1.3, encoded by HGNC:10996 or HGNC:16496 or HGNC:16526 or HGNC:24174 or HGNC:3569 or HGNC:3570 or HGNC:3571.
- (R)-carnitine + decanoyl-CoA(4-) ⇌ O-decanoylcarnitine + coenzyme A(4-) in the cytoplasm. carnitine acyltransferase I, encoded by HGNC:18540 or HGNC:2328 or HGNC:2329.
- decenoylcoa + (R)-carnitine ⇌ decenoyl carnitine + coenzyme A(4-) in the cytoplasm. production of decenoylcarnitine, encoded by HGNC:18540 or HGNC:2328 or HGNC:2329.
- (R)-carnitine + (2-trans,4-cis)-deca-2,4-dienoyl-CoA ⇌ coenzyme A(4-) + decadienoyl carnitine + 4 H+ in the cytoplasm. production of decadienoylcarnitine, encoded by HGNC:18540 or HGNC:2328 or HGNC:2329.
- (R)-carnitine + sebacoylcoa ⇌ sebacoyl carnitine + coenzyme A(4-) in the cytoplasm. production of sebacoylcarnitine, encoded by HGNC:18540 or HGNC:2328 or HGNC:2329.
- sebacoyl carnitine [peroxisome] ⇌ sebacoyl carnitine [cytoplasm]. transport of sebacoyl carnitine into cytosol, encoded by HGNC:1421.
- (S)-3-hydroxydecanoyl-CoA(4-) + (R)-carnitine ⇌ 3-hydroxydecanoylcarnitine + coenzyme A(4-) in the cytoplasm. production of 3-OHdecanoylcarnitinec, encoded by HGNC:18540 or HGNC:2328 or HGNC:2329.
- 3-hydroxydecanoylcarnitine [cytoplasm] → 3-hydroxydecanoylcarnitine [extracellular space]. transport of 3-hydroxydecanoyl carnitine into extra cellular space, no gene assigned.
- (R)-carnitine + lauroyl-CoA(4-) ⇌ coenzyme A(4-) + O-lauroyl-L-carnitine in the cytoplasm. production of dodecanoylcarnitine, encoded by HGNC:18540 or HGNC:2328 or HGNC:2329.
- (R)-carnitine + trans-dodec-2-enoyl-CoA(4-) ⇌ coenzyme A(4-) + dodecenoyl carnitine in the cytoplasm. production of dodecenoylcarnitine, encoded by HGNC:18540 or HGNC:2328 or HGNC:2329.
- (S)-3-hydroxylauroyl-CoA(4-) + (R)-carnitine ⇌ 3-hydroxydodecanoylcarnitine + coenzyme A(4-) in the cytoplasm. production of 3-OHdodecanoylcarnitinec, encoded by HGNC:18540 or HGNC:2328 or HGNC:2329.
- 3-hydroxydodecanoylcarnitine [cytoplasm] → 3-hydroxydodecanoylcarnitine [extracellular space]. transport of 3-hydroxydodecanoyl carnitine into extra cellular space, no gene assigned.
- (R)-carnitine + trans-tetradec-2-enoyl-CoA(4-) ⇌ coenzyme A(4-) + tetradecenoyl carnitine in the cytoplasm. production of tetradecenoylcarnitine, encoded by HGNC:18540 or HGNC:2328 or HGNC:2329.
- 3-hydroxy tetradecenoyl-7-coa + (R)-carnitine ⇌ 3-hydroxy tetradecenoyl-7-carnitine + coenzyme A(4-) in the cytoplasm. production of 3-hydroxytetradecenoyl carnitine, encoded by HGNC:18540 or HGNC:2328 or HGNC:2329.
- 3-hydroxy tetradecenoyl-7-carnitine [cytoplasm] → 3-hydroxy tetradecenoyl-7-carnitine [extracellular space]. excretion of C14:1-OH, no gene assigned.
- (R)-carnitine + tetradecadienoylcoa ⇌ coenzyme A(4-) + tetradecadienoyl carnitine in the cytoplasm. production of tetradecadienoylcarnitine, encoded by HGNC:18540 or HGNC:2328 or HGNC:2329.
- 3-hydroxy trans5,8tetradecadienoyl coa + (R)-carnitine ⇌ 3-hydroxy trans5,8tetradecadienoyl carnitine + coenzyme A(4-) in the cytoplasm. production of 3-hydroxytetradeca dienoyl carnitine, encoded by HGNC:18540 or HGNC:2328 or HGNC:2329.
- 3-hydroxy trans5,8tetradecadienoyl carnitine [cytoplasm] → 3-hydroxy trans5,8tetradecadienoyl carnitine [extracellular space]. excretion of C14:2-OH, no gene assigned.
- (S)-3-hydroxytetradecanoyl-CoA(4-) + (R)-carnitine ⇌ 3-hydroxy-tetradecanoyl carnitine + coenzyme A(4-) in the cytoplasm. production of 3-hydroxytetradecanoylcarnitine, encoded by HGNC:18540 or HGNC:2328 or HGNC:2329.
- 3-hydroxy-tetradecanoyl carnitine [cytoplasm] → 3-hydroxy-tetradecanoyl carnitine [extracellular space]. transport of 3-hydroxy-tetradecanoyl carnitine into extra cellular space, no gene assigned.
- 3-hydroxyhexadecenoylcoa + (R)-carnitine ⇌ 3-hydroxyhexadecenoylcarnitine + coenzyme A(4-) in the cytoplasm. production of 3-hydroxyhexadecenoylcarnitine, encoded by HGNC:18540 or HGNC:2328 or HGNC:2329.
- 3-hydroxyhexadecenoylcarnitine [cytoplasm] → 3-hydroxyhexadecenoylcarnitine [extracellular space]. transport of 3-hydroxyhexadecenoyl carnitine into extra cellular space, no gene assigned.
- 3-hydroxy trans7,10-hexadecadienoylcoa + (R)-carnitine ⇌ 3-hydroxy trans7,10-hexadecadienoyl carnitine + coenzyme A(4-) in the cytoplasm. production of 3-hydroxy hexadecadienoyl carnitine, encoded by HGNC:18540 or HGNC:2328 or HGNC:2329.
- 3-hydroxy trans7,10-hexadecadienoyl carnitine [cytoplasm] → 3-hydroxy trans7,10-hexadecadienoyl carnitine [extracellular space]. excretion of C16:2OH, no gene assigned.
- (R)-carnitine + hexadecanedioylcoa ⇌ Hexadecanedioic acid mono-L-carnitine ester + coenzyme A(4-) in the cytoplasm. production of hexadecanedioylcarnitine, encoded by HGNC:18540 or HGNC:2328 or HGNC:2329.
- (S)-3-hydroxypalmitoyl-CoA(4-) + (R)-carnitine ⇌ 3-hydroxyhexadecanoylcarnitine + coenzyme A(4-) in the cytoplasm. production of 3-hydroxyhexadecanoylcarnitinec, encoded by HGNC:18540 or HGNC:2328 or HGNC:2329.
- 3-hydroxyhexadecanoylcarnitine [cytoplasm] → 3-hydroxyhexadecanoylcarnitine [extracellular space]. transport of 3-hydroxyhexadecanoyl carnitine into extra cellular space, no gene assigned.
- 3-hydroxyoctadecenoylcoa + (R)-carnitine ⇌ 3-hydroxy-octadecenoyl carnitine + coenzyme A(4-) in the cytoplasm. production of 3-hydroxyoctadecenoylcarnitinec, encoded by HGNC:18540 or HGNC:2328 or HGNC:2329.
- 3-hydroxy-octadecenoyl carnitine [cytoplasm] → 3-hydroxy-octadecenoyl carnitine [extracellular space]. transport of 3-hydroxy-octadecenoyl carnitine into extra cellular space, no gene assigned.
- 3-hydroxyoctadecadienoylcoa + (R)-carnitine ⇌ 3-hydroxyoctadecadienoylcarnitine + coenzyme A(4-) in the cytoplasm. production of 3-hydroxyoctadecadienoylcarnitine, encoded by HGNC:18540 or HGNC:2328 or HGNC:2329.
- 3-hydroxyoctadecadienoylcarnitine [cytoplasm] → 3-hydroxyoctadecadienoylcarnitine [extracellular space]. transport of 3-hydroxyoctadecadienoyl carnitine into extra cellular space, no gene assigned.
- butyryl-CoA(4-) + (R)-carnitine ⇌ O-butanoylcarnitine + coenzyme A(4-) in the cytoplasm. production of butyrylcarnitine, encoded by HGNC:18540 or HGNC:2328 or HGNC:2329.
- O-butanoylcarnitine [cytoplasm] → O-butanoylcarnitine [extracellular space]. transport of butyryl carnitine into the extra cellular space, no gene assigned.
- (R)-3-hydroxybutanoyl-CoA(4-) + (R)-carnitine ⇌ 3-hydroxy butyryl carnitine + coenzyme A(4-) in the cytoplasm. production of 3-hydroxybytyryl carnitinec, encoded by HGNC:18540 or HGNC:2328 or HGNC:2329.
- 3-hydroxy butyryl carnitine [cytoplasm] → 3-hydroxy butyryl carnitine [extracellular space]. transport of 3-hydroxy butyryl carnitine into extra cellular space, no gene assigned.
- (R)-carnitine + isovaleryl-CoA(4-) ⇌ coenzyme A(4-) + isovaleryl carnitine in the cytoplasm. production of isovalerylcarnitine, encoded by HGNC:18540 or HGNC:2328 or HGNC:2329.
- 2-methylcrotonoyl-CoA(4-) + (R)-carnitine ⇌ tiglyl carnitine + coenzyme A(4-) in the cytoplasm. production of tiglylcarnitine, encoded by HGNC:18540 or HGNC:2328 or HGNC:2329.
- tiglyl carnitine [cytoplasm] → tiglyl carnitine [extracellular space]. transport of tiglyl carnitine into the extra cellular fluid, no gene assigned.
- (R)-carnitine + hexanoyl-CoA(4-) ⇌ O-hexanoylcarnitine + coenzyme A(4-) in the cytoplasm. production of hexanoylcarnitine, encoded by HGNC:18540 or HGNC:2328 or HGNC:2329.
- O-hexanoylcarnitine [cytoplasm] → O-hexanoylcarnitine [extracellular space]. transport of hexanoyl carnitine into the extra cellular fluid, no gene assigned.
- adipoyl-CoA + (R)-carnitine ⇌ adipoyl carnitine + coenzyme A(4-) in the cytoplasm. production of adipoylcarnitine, encoded by HGNC:18540 or HGNC:2328 or HGNC:2329.
- adipoyl carnitine [peroxisome] ⇌ adipoyl carnitine [cytoplasm]. transport of adipoyl carnitine into cytosol, encoded by HGNC:1421.
- (R)-carnitine + octanoyl-CoA(4-) ⇌ O-octanoyl-L-carnitine + coenzyme A(4-) in the cytoplasm. production of octanoylcarnitine, encoded by HGNC:18540 or HGNC:2328 or HGNC:2329.
- O-octanoyl-L-carnitine [cytoplasm] → O-octanoyl-L-carnitine [extracellular space]. transport of octanoyl carnitine into the extra cellular space, no gene assigned.
- trans-oct-2-enoyl-CoA + (R)-carnitine ⇌ octenoyl carnitine + coenzyme A(4-) + 4 H+ in the cytoplasm. production of ocetenoylcarnitine, encoded by HGNC:18540 or HGNC:2328 or HGNC:2329.
- (R)-carnitine + suberylcoa ⇌ suberyl carnitine + coenzyme A(4-) in the cytoplasm. production of suberylcarnitine, encoded by HGNC:18540 or HGNC:2328 or HGNC:2329.
- suberyl carnitine [peroxisome] ⇌ suberyl carnitine [cytoplasm]. transport of suberyl carnitine into cytosol, encoded by HGNC:1421.
- dodecanedioylcoa + (R)-carnitine ⇌ dodecanedioyl carnitine + coenzyme A(4-) in the cytoplasm. formation of dodecanedioyl carnitine, encoded by HGNC:18540 or HGNC:2328 or HGNC:2329.
- dodecanedioyl carnitine [peroxisome] ⇌ dodecanedioyl carnitine [cytoplasm]. transport of dodecanedioyl carnitine into cytosol, encoded by HGNC:1421.
- (R)-carnitine + malonyl-CoA(5-) ⇌ malonyl carnitine + coenzyme A(4-) in the cytoplasm. malonylcoa-->malonylcarnitine, encoded by HGNC:18540 or HGNC:2328 or HGNC:2329.
- (R)-carnitine + succinyl-CoA(5-) ⇌ succinyl carnitine + coenzyme A(4-) in the cytoplasm. succ-->C4DCc, encoded by HGNC:18540 or HGNC:2328 or HGNC:2329.
- succinyl carnitine [peroxisome] ⇌ succinyl carnitine [cytoplasm]. transport of succinyl carnitine into cytosol, encoded by HGNC:1421.
- (R)-carnitine + glutaryl-CoA(5-) + H+ ⇌ glutaryl carnitine + coenzyme A(4-) in the cytoplasm. production of glutaryl carnitine, encoded by HGNC:18540 or HGNC:2328 or HGNC:2329.
- glutaryl carnitine [cytoplasm] → glutaryl carnitine [extracellular space]. transport of glutaryl carnitine into the extra cellular fluid, no gene assigned.
- 3-hydroxyisovaleryl-CoA + (R)-carnitine ⇌ 3-hydroxy-isovaleryl carnitine + coenzyme A(4-) + 4 H+ in the cytoplasm. (3-hydroxyisovalerylcoa-->3-hydroxyisovalerylcarnitine)c, encoded by HGNC:18540 or HGNC:2328 or HGNC:2329.
- 3-hydroxy-isovaleryl carnitine [cytoplasm] → 3-hydroxy-isovaleryl carnitine [extracellular space]. transport of 3-hydroxy-isovaleryl carnitine into extra cellular space, no gene assigned.
- (R)-carnitine + (11E)-octadecenoyl-CoA(4-) ⇌ coenzyme A(4-) + 11Z-Octadecenylcarnitine in the cytoplasm. transport of 11-octadecenoyl carnitine into the mitochondrial matrix, no gene assigned.
- (R)-carnitine + oleoyl-CoA(4-) ⇌ coenzyme A(4-) + octadecenoyl carnitine (hypothetical, position of double bond unknown) in the cytoplasm. transport of Octadecenoyl-CoA into mitochondrial matrix, encoded by HGNC:18540 or HGNC:2328 or HGNC:2329.
- ATP(4-) + coenzyme A(4-) + sebacic acid → AMP(2-) + diphosphate(3-) + sebacoylcoa in the cytoplasm. activation of sebacic acidd, no gene assigned.
- ATP(4-) [cytoplasm] + coenzyme A(4-) [cytoplasm] + erucic acid [extracellular space] → AMP(2-) [cytoplasm] + 13-docosenoylcoa [cytoplasm] + H+ [cytoplasm] + diphosphate(3-) [cytoplasm]. absorption or uptake of 13-docosenoic acid into cells, encoded by HGNC:10995 or HGNC:10996 or HGNC:10997 or HGNC:10998 or HGNC:11000.
- octadecenoyl carnitine (hypothetical, position of double bond unknown) [cytoplasm] ⇌ octadecenoyl carnitine (hypothetical, position of double bond unknown) [mitochondrion]. transport of Octadecenoyl-CoA into mitochondrial matrix, encoded by HGNC:1421.
- coenzyme A(4-) + octadecenoyl carnitine (hypothetical, position of double bond unknown) ⇌ (R)-carnitine + oleoyl-CoA(4-) in the mitochondrion. transport of Octadecenoyl-CoA into mitochondrial matrix, encoded by HGNC:2330.
- coenzyme A(4-) + 11Z-Octadecenylcarnitine ⇌ (R)-carnitine + (11E)-octadecenoyl-CoA(4-) in the mitochondrion. transport of 11-octadecenoyl carnitine into the mitochondrial matrix, no gene assigned.
- coenzyme A(4-) + FAD + H2O + NAD(1-) + (11E)-octadecenoyl-CoA(4-) → acetyl-CoA(4-) + FADH2(2-) + H+ + (E)-hexadec-2-enoyl-CoA(4-) + NADH(2-) in the mitochondrion. fatty acid beta oxidation(C18:1-->C16:1)m, encoded by HGNC:4801 and HGNC:4803 and HGNC:92.
- FAD + H2O + (E)-hexadec-2-enoyl-CoA(4-) → 3-hydroxyhexadecenoylcoa + FADH2(2-) in the mitochondrion. production of 3-hydroxyhexadecenoylcoA, encoded by HGNC:4801 and HGNC:92.
- 3-hydroxyhexadecenoylcoa [mitochondrion] ⇌ 3-hydroxyhexadecenoylcoa [cytoplasm]. transport of 3-hydroxyhexadecenoylcoa from mitochondria into the cytosol, encoded by HGNC:2690.
- coenzyme A(4-) + H2O + (E)-hexadec-2-enoyl-CoA(4-) + NAD(1-) → acetyl-CoA(4-) + H+ + NADH(2-) + myristoyl-CoA(4-) in the mitochondrion. Beta oxidation fatty acid, encoded by HGNC:4801 and HGNC:4803.
- coenzyme Q10 + myristoyl-CoA(4-) → ubiquinol-10 + trans-tetradec-2-enoyl-CoA(4-) in the mitochondrion. EC:1.3.3.6, encoded by HGNC:119 or HGNC:121.
- H+ + NADPH(4-) + trans-tetradec-2-enoyl-CoA(4-) → NADP(3-) + myristoyl-CoA(4-) in the mitochondrion. trans-Tetradec-2-enoyl-CoA reductase Fatty acid elongation in mitochondria EC:1.3.1.38, encoded by HGNC:19691.
- FAD + H2O + myristoyl-CoA(4-) → (S)-3-hydroxytetradecanoyl-CoA(4-) + FADH2(2-) in the mitochondrion. fatty acid beta oxidation(C14-->C14OH)m, encoded by HGNC:4801 and HGNC:92.
- (S)-3-hydroxytetradecanoyl-CoA(4-) [mitochondrion] ⇌ (S)-3-hydroxytetradecanoyl-CoA(4-) [cytoplasm]. transport of (S)-3-Hydroxytetradecanoyl-CoA from mitochondria into the cytosol, encoded by HGNC:2690.
- coenzyme A(4-) + FAD + H2O + NAD(1-) + myristoyl-CoA(4-) → acetyl-CoA(4-) + lauroyl-CoA(4-) + FADH2(2-) + H+ + NADH(2-) in the mitochondrion. Beta oxidation of long chain fatty acid, encoded by (HGNC:21497 and HGNC:4801 and HGNC:4803) or (HGNC:4801 and HGNC:4803 and HGNC:88) or (HGNC:4801 and HGNC:4803 and HGNC:89) or (HGNC:4801 and HGNC:4803 and HGNC:92).
- lauroyl-CoA(4-) + coenzyme Q10 → trans-dodec-2-enoyl-CoA(4-) + ubiquinol-10 in the mitochondrion. EC:1.3.3.6, encoded by HGNC:119 or HGNC:121.
- lauroyl-CoA(4-) + FAD + H2O → (S)-3-hydroxylauroyl-CoA(4-) + FADH2(2-) in the mitochondrion. fatty acid beta oxidation(C12-->OHC12)m, encoded by HGNC:3151 and HGNC:89.
- (S)-3-hydroxylauroyl-CoA(4-) [mitochondrion] ⇌ (S)-3-hydroxylauroyl-CoA(4-) [cytoplasm]. transport of (S)-3-Hydroxydodecanoyl-CoA from mitochondria into the cytosol, encoded by HGNC:2690.
- coenzyme A(4-) + lauroyl-CoA(4-) + FAD + H2O + NAD(1-) → acetyl-CoA(4-) + decanoyl-CoA(4-) + FADH2(2-) + H+ + NADH(2-) in the mitochondrion. Beta oxidation of long chain fatty acid, encoded by (HGNC:4801 and HGNC:4803 and HGNC:88) or (HGNC:4801 and HGNC:4803 and HGNC:89) or (HGNC:4801 and HGNC:4803 and HGNC:92).
- decanoyl-CoA(4-) + coenzyme Q10 → trans-dec-2-enoyl-CoA(4-) + ubiquinol-10 in the mitochondrion. EC:1.3.3.6, encoded by HGNC:119 or HGNC:121.
- coenzyme A(4-) + trans-dec-2-enoyl-CoA(4-) + H2O + NAD(1-) → acetyl-CoA(4-) + H+ + NADH(2-) + octanoyl-CoA(4-) in the mitochondrion. fatty acid beta oxidation(C10:1-->C8)m, encoded by HGNC:3151 and HGNC:4799 and HGNC:83.
- coenzyme A(4-) + decanoyl-CoA(4-) + FAD + H2O + NAD(1-) → acetyl-CoA(4-) + FADH2(2-) + H+ + NADH(2-) + octanoyl-CoA(4-) in the mitochondrion. Beta oxidation of long chain fatty acid, encoded by (HGNC:4801 and HGNC:4803 and HGNC:88) or (HGNC:4801 and HGNC:4803 and HGNC:89) or (HGNC:4801 and HGNC:4803 and HGNC:92).
- coenzyme A(4-) + FAD + H2O + NAD(1-) + (11E)-octadecenoyl-CoA(4-) → acetyl-CoA(4-) + trans-9-octadecenoyl-CoA(4-) + FADH2(2-) + H+ + NADH(2-) in the mitochondrion. Beta oxidation fatty acid, encoded by (HGNC:21497 and HGNC:4801 and HGNC:4803) or (HGNC:4801 and HGNC:4803 and HGNC:88) or (HGNC:4801 and HGNC:4803 and HGNC:89) or (HGNC:4801 and HGNC:4803 and HGNC:92).
- trans-9-octadecenoyl-CoA(4-) + coenzyme A(4-) + FAD + H2O + NAD(1-) → acetyl-CoA(4-) + C14:1 fatty acyl-coa, derived from C18:1 + FADH2(2-) + H+ + NADH(2-) in the mitochondrion. Beta oxidation fatty acid, encoded by (HGNC:21497 and HGNC:4801 and HGNC:4803) or (HGNC:4801 and HGNC:4803 and HGNC:88) or (HGNC:4801 and HGNC:4803 and HGNC:89) or (HGNC:4801 and HGNC:4803 and HGNC:92).
- C14:1 fatty acyl-coa, derived from C18:1 + coenzyme A(4-) + FAD + H2O + NAD(1-) → acetyl-CoA(4-) + C12:1 fatty acyl-coa, derived from C18:1 + FADH2(2-) + H+ + NADH(2-) in the mitochondrion. Beta oxidation fatty acid, encoded by (HGNC:21497 and HGNC:4801 and HGNC:4803) or (HGNC:4801 and HGNC:4803 and HGNC:88) or (HGNC:4801 and HGNC:4803 and HGNC:89) or (HGNC:4801 and HGNC:4803 and HGNC:92).
- C12:1 fatty acyl-coa, derived from C18:1 + coenzyme A(4-) + FAD + H2O + NAD(1-) → acetyl-CoA(4-) + trans-dec-3-enoyl-CoA(4-) + FADH2(2-) + H+ + NADH(2-) in the mitochondrion. Beta oxidation fatty acid, encoded by (HGNC:4801 and HGNC:4803 and HGNC:88) or (HGNC:4801 and HGNC:4803 and HGNC:89) or (HGNC:4801 and HGNC:4803 and HGNC:92).
- FAD + H2O + oleoyl-CoA(4-) → 3-hydroxyoctadecenoylcoa + FADH2(2-) in the mitochondrion. fatty acid beta oxidation(C18:1-->C18:1OH)m, encoded by HGNC:4801 and HGNC:92.
- 3-hydroxyoctadecenoylcoa [mitochondrion] ⇌ 3-hydroxyoctadecenoylcoa [cytoplasm]. transport of 3-hydroxyoctadecenoylcoa from mitochondria into the cytosol, encoded by HGNC:2690.
- coenzyme A(4-) + FAD + H2O + NAD(1-) + oleoyl-CoA(4-) → acetyl-CoA(4-) + C16:1 fatty acyl-coa, derived from C18:1 + FADH2(2-) + H+ + NADH(2-) in the mitochondrion. Beta oxidation fatty acid, encoded by (HGNC:21497 and HGNC:4801 and HGNC:4803) or (HGNC:4801 and HGNC:4803 and HGNC:88) or (HGNC:4801 and HGNC:4803 and HGNC:89) or (HGNC:4801 and HGNC:4803 and HGNC:92).
- C16:1 fatty acyl-coa, derived from C18:1 + coenzyme A(4-) + FAD + H2O + NAD(1-) → acetyl-CoA(4-) + (5Z)-tetradecenoyl-CoA(4-) + FADH2(2-) + H+ + NADH(2-) in the mitochondrion. Beta oxidation fatty acid, encoded by (HGNC:21497 and HGNC:4801 and HGNC:4803) or (HGNC:4801 and HGNC:4803 and HGNC:88) or (HGNC:4801 and HGNC:4803 and HGNC:89) or (HGNC:4801 and HGNC:4803 and HGNC:92).
- (5Z)-tetradecenoyl-CoA(4-) + coenzyme A(4-) + FAD + H2O + NAD(1-) → acetyl-CoA(4-) + C12:1 fatty acyl-coa, derived from C18:1 + FADH2(2-) + H+ + NADH(2-) in the mitochondrion. Beta oxidation fatty acid, encoded by (HGNC:21497 and HGNC:4801 and HGNC:4803) or (HGNC:4801 and HGNC:4803 and HGNC:88) or (HGNC:4801 and HGNC:4803 and HGNC:89) or (HGNC:4801 and HGNC:4803 and HGNC:92).
- C12:1 fatty acyl-coa, derived from C18:1 + coenzyme A(4-) + H2O + NAD(1-) → acetyl-CoA(4-) + decanoyl-CoA(4-) + H+ + NADH(2-) in the mitochondrion. Beta oxidation fatty acid, encoded by (HGNC:14601 and HGNC:4801 and HGNC:4803) or (HGNC:2703 and HGNC:4801 and HGNC:4803).
- 11Z-Octadecenylcarnitine [cytoplasm] ⇌ 11Z-Octadecenylcarnitine [mitochondrion]. transport of 11-octadecenoyl carnitine into the mitochondrial matrix, no gene assigned.
- isovaleryl carnitine [cytoplasm] → isovaleryl carnitine [extracellular space]. transport of isovaleryl carnitine into the extra cellular space, no gene assigned.
- coenzyme A(4-) + all-cis-icosa-8,11,14-trienoyl-CoA + FAD + H2O + NAD(1-) → acetyl-CoA(4-) + FADH2(2-) + H+ + gamma-linolenoyl-CoA(4-) + NADH(2-) in the mitochondrion. Beta oxidation of fatty acid, encoded by (HGNC:21497 and HGNC:4801 and HGNC:4803) or (HGNC:30211 and HGNC:4801 and HGNC:4803) or (HGNC:4801 and HGNC:4803 and HGNC:88) or (HGNC:4801 and HGNC:4803 and HGNC:92).
- coenzyme A(4-) + FAD + H2O + gamma-linolenoyl-CoA(4-) + NAD(1-) → 4,7,10-hexadecatrienoylcoa + acetyl-CoA(4-) + FADH2(2-) + H+ + NADH(2-) in the mitochondrion. fatty acid beta oxidation(C18:3-->C16:3)gm, encoded by HGNC:4801 and HGNC:4803 and HGNC:92.
- 4,7,10-hexadecatrienoylcoa + FAD → FADH2(2-) + 2,4,7,10-hexadecatetraenoylcoa in the mitochondrion. fatty acid beta oxidation(C16:3-->C16:4)gm, encoded by HGNC:92.
- H+ + 2,4,7,10-hexadecatetraenoylcoa + NADPH(4-) → 3,7,10-hexadecatrienoylcoa + NADP(3-) in the mitochondrion. fatty acid beta oxidation(C16:4-->C16:3)gm, encoded by HGNC:2753.
- 3,7,10-hexadecatrienoylcoa → 2,7,10-hexadecatrienoylcoa in the mitochondrion. isomerization(C16:3)gm, encoded by HGNC:2703.
- 2,7,10-hexadecatrienoylcoa + coenzyme A(4-) + H2O + NAD(1-) → acetyl-CoA(4-) + H+ + NADH(2-) + (3E,5Z)-tetradecadienoyl-CoA(4-) in the mitochondrion. fatty acid beta oxidation(C16:3-->C14:2)gm, encoded by HGNC:4801 and HGNC:4803.
- FAD + H2O + (3E,5Z)-tetradecadienoyl-CoA(4-) → 3-hydroxy trans5,8tetradecadienoyl coa + FADH2(2-) in the mitochondrion. fatty acid beta oxidation(C14:2-->C14:2OH)m, encoded by HGNC:4801 and HGNC:92.
- 3-hydroxy trans5,8tetradecadienoyl coa [mitochondrion] ⇌ 3-hydroxy trans5,8tetradecadienoyl coa [cytoplasm]. transport of 3-hydroxytetradeca dienoyl coa from mitochondria into cytosol, encoded by HGNC:2690.
- coenzyme A(4-) + FAD + H2O + NAD(1-) + (3E,5Z)-tetradecadienoyl-CoA(4-) → acetyl-CoA(4-) + FADH2(2-) + H+ + NADH(2-) + (3Z,6Z)-dodecadienoyl-CoA(4-) in the mitochondrion. fatty acid beta oxidation trans(C14:2-->C12:2)m, encoded by HGNC:4801 and HGNC:4803 and HGNC:92.
- 4 H+ + (3Z,6Z)-dodecadienoyl-CoA(4-) → 2,6-dodecadienoylcoa in the mitochondrion. isomerization(C12:2)m, encoded by HGNC:2703.